Organism: Aeromonas salmonicida
Category: Metabolite Pathway / Metabolic
Propagated by homology from SMP0653278

Description:
The metabolism of 1-Acyl-sn-glycero-3-phosphoethanolamine compounds represents a tightly coordinated sequence of biosynthetic and degradative processes that connect lipid metabolism with central carbon pathways such as glycolysis. The pathway typically begins with the formation of glycerol 3-phosphate, generated through the NADPH-dependent reduction of dihydroxyacetone phosphate (DHAP) by glycerol-3-phosphate dehydrogenase, linking the lipid pathway to glycolytic intermediates. This glycerol 3-phosphate then serves as a foundational scaffold for phospholipid biosynthesis. In the first acylation step, glycerol-3-phosphate acyltransferase transfers an acyl group from a corresponding acyl-CoA (such as lauroyl-, myristoyl-, or palmitoyl-CoA) to the sn-1 position, producing a lysophosphatidic acid (LysoPA) species. A second acyl chain, typically unsaturated, is added at the sn-2 position by 1-acylglycerol-3-phosphate O-acyltransferase, forming a fully acylated phosphatidic acid (PA). This PA is then activated by CDP-diglyceride synthetase using cytidine triphosphate (CTP) to yield CDP-diacylglycerol (CDP-DG), a key intermediate in the biosynthesis of phospholipids. Through the action of phosphatidylserine synthase, L-serine is incorporated to form phosphatidylserine (PS), which is subsequently decarboxylated by phosphatidylserine decarboxylase to produce phosphatidylethanolamine (PE). This PE can then undergo N-acylation of its ethanolamine headgroup, catalyzed by phospholipase A1, which transfers an additional acyl group (often saturated) from an acyl-CoA to form 1-Acyl-sn-glycero-3-phosphoethanolamine (N-acyl-PE). At this point, the N-acyl-PE molecule may function as a membrane-associated signaling or structural lipid. However, it can also be routed back into central metabolism. Glycerophosphoryl diester phosphodiesterase hydrolyzes the compound to yield 1-acyl-sn-glycerol 3-phosphate, ethanolamine, and a proton. The liberated ethanolamine is further catabolized by ethanolamine ammonia-lyase, which converts it into acetaldehyde and ammonia. Acetaldehyde is then oxidized by acetaldehyde dehydrogenase in the presence of NAD⁺ and Coenzyme A to form acetyl-CoA, a core metabolic intermediate that feeds directly into the TCA cycle or glycolysis via the acetyl-CoA.

Pathway: 1-Acyl-sn-glycero-3-phosphoethanolamine (N-C14:0) metabolism (SMP0681540)